A KEGG organism pathway
Organism: Escherichia coli K-12 MDS42 (Prokaryotes > Bacteria > Enterobacteria > Escherichia) (part 1 of 2)
Genes are placed on KEGG's reference pathway by orthology. The organism may not use every step.

[Reaction sequence 1]
(1) L-Glutamate => L-Glutamyl-tRNA(Glu). tRNA(Glu) + L-Glutamate + ATP <=> L-Glutamyl-tRNA(Glu) + Diphosphate + AMP (R05578, EC 6.1.1.17). Catalysed by glutamyl-tRNA synthetase: gltX (ECMDS42_1950).
(2) L-Glutamyl-tRNA(Glu) => (S)-4-Amino-5-oxopentanoate. L-Glutamyl-tRNA(Glu) + NADPH + H+ <=> (S)-4-Amino-5-oxopentanoate + tRNA(Glu) + NADP+ (R04109, EC 1.2.1.70). Catalysed by glutamyl-tRNA reductase: hemA (ECMDS42_0997).
(3) (S)-4-Amino-5-oxopentanoate => 5-Aminolevulinate. 5-Aminolevulinate <=> (S)-4-Amino-5-oxopentanoate (R02272, EC 5.4.3.8). Catalysed by glutamate-1-semialdehyde 2,1-aminomutase: hemL (ECMDS42_0141).
(4) 5-Aminolevulinate => Porphobilinogen. 2 5-Aminolevulinate <=> Porphobilinogen + 2 H2O (R00036, EC 4.2.1.24). Catalysed by porphobilinogen synthase: hemB (ECMDS42_0280).
(5) Porphobilinogen => Hydroxymethylbilane. 4 Porphobilinogen + H2O <=> Hydroxymethylbilane + 4 Ammonia (R00084, EC 2.5.1.61). Catalysed by hydroxymethylbilane synthase: hemC (ECMDS42_3245).
(6) Hydroxymethylbilane => Uroporphyrinogen III. Hydroxymethylbilane <=> Uroporphyrinogen III + H2O (R03165, EC 4.2.1.75). Catalysed by uroporphyrinogen-III synthase: hemD (ECMDS42_3244).
(7) Uroporphyrinogen III => Coproporphyrinogen III. Uroporphyrinogen III <=> Coproporphyrinogen III + 4 CO2 (R03197, EC 4.1.1.37). Catalysed by uroporphyrinogen decarboxylase: hemE (ECMDS42_3435).
(8) Coproporphyrinogen III => Protoporphyrinogen IX. Coproporphyrinogen III + Oxygen <=> Protoporphyrinogen IX + 2 CO2 + 2 H2O (R03220, EC 1.3.3.3). Catalysed by coproporphyrinogen III oxidase: hemF (ECMDS42_1987). Alternatively: Coproporphyrinogen III + 2 S-Adenosyl-L-methionine <=> Protoporphyrinogen IX + 2 CO2 + 2 L-Methionine + 2 5'-Deoxyadenosine (R06895, EC 1.3.98.3). Catalysed by oxygen-independent coproporphyrinogen III oxidase: hemN (ECMDS42_3306).
(9) Protoporphyrinogen IX => Protoporphyrin. Protoporphyrinogen IX + 3 Quinone <=> Protoporphyrin + 3 Hydroquinone (R09489, EC 1.3.5.3). Catalysed by menaquinone-dependent protoporphyrinogen oxidase: hemG (ECMDS42_3288).
(10) Protoporphyrin => Heme. Protoporphyrin + Fe2+ <=> Heme + 2 H+ (R00310, EC 4.98.1.1). Catalysed by protoporphyrin/coproporphyrin ferrochelatase: hemH (ECMDS42_0374).

[Reaction sequence 2]
(1) Malonyl-[acyl-carrier protein] => Malonyl-[acp] methyl ester. S-Adenosyl-L-methionine + Malonyl-[acyl-carrier protein] <=> S-Adenosyl-L-homocysteine + Malonyl-[acp] methyl ester (R09543, EC 2.1.1.197). Catalysed by malonyl-CoA O-methyltransferase: bioC (ECMDS42_0627).
(2) Malonyl-[acp] methyl ester => 3-Ketoglutaryl-[acp] methyl ester. Malonyl-[acp] methyl ester + Malonyl-[acyl-carrier protein] <=> 3-Ketoglutaryl-[acp] methyl ester + CO2 + Acyl-carrier protein (R10115, EC 2.3.1.179, 2.3.1.41). Catalysed by 3-oxoacyl-[acyl-carrier-protein] synthase I: fabB (ECMDS42_1894); 3-oxoacyl-[acyl-carrier-protein] synthase II: fabF (ECMDS42_0916).
(3) 3-Ketoglutaryl-[acp] methyl ester => 3-Hydroxyglutaryl-[acp] methyl ester. 3-Ketoglutaryl-[acp] methyl ester + NADPH + H+ <=> 3-Hydroxyglutaryl-[acp] methyl ester + NADP+ (R10116, EC 1.1.1.100). Catalysed by 3-oxoacyl-[acyl-carrier protein] reductase: fabG (ECMDS42_0914).
(4) 3-Hydroxyglutaryl-[acp] methyl ester => Enoylglutaryl-[acp] methyl ester. 3-Hydroxyglutaryl-[acp] methyl ester <=> Enoylglutaryl-[acp] methyl ester + H2O (R10117, EC 4.2.1.59). Catalysed by 3-hydroxyacyl-[acyl-carrier-protein] dehydratase: fabZ (ECMDS42_0167).
(5) Enoylglutaryl-[acp] methyl ester => Glutaryl-[acp] methyl ester. Enoylglutaryl-[acp] methyl ester + NADPH + H+ <=> Glutaryl-[acp] methyl ester + NADP+ (R10118, EC 1.3.1.10). Catalysed by enoyl-[acyl-carrier protein] reductase I: fabI (ECMDS42_1086).
(6) Glutaryl-[acp] methyl ester => 3-Ketopimeloyl-[acp] methyl ester. Glutaryl-[acp] methyl ester + Malonyl-[acyl-carrier protein] <=> 3-Ketopimeloyl-[acp] methyl ester + CO2 + Acyl-carrier protein (R10119, EC 2.3.1.179, 2.3.1.41). Catalysed by 3-oxoacyl-[acyl-carrier-protein] synthase I: fabB; 3-oxoacyl-[acyl-carrier-protein] synthase II: fabF.
(7) 3-Ketopimeloyl-[acp] methyl ester => 3-Hydroxypimeloyl-[acp] methyl ester. 3-Ketopimeloyl-[acp] methyl ester + NADPH + H+ <=> 3-Hydroxypimeloyl-[acp] methyl ester + NADP+ (R10120, EC 1.1.1.100). Catalysed by 3-oxoacyl-[acyl-carrier protein] reductase: fabG.
(8) 3-Hydroxypimeloyl-[acp] methyl ester => Enoylpimeloyl-[acp] methyl ester. 3-Hydroxypimeloyl-[acp] methyl ester <=> Enoylpimeloyl-[acp] methyl ester + H2O (R10121, EC 4.2.1.59). Catalysed by 3-hydroxyacyl-[acyl-carrier-protein] dehydratase: fabZ.
(9) Enoylpimeloyl-[acp] methyl ester => Pimeloyl-[acyl-carrier protein] methyl ester. Enoylpimeloyl-[acp] methyl ester + NADPH + H+ <=> Pimeloyl-[acyl-carrier protein] methyl ester + NADP+ (R10122, EC 1.3.1.10). Catalysed by enoyl-[acyl-carrier protein] reductase I: fabI.
(10) Pimeloyl-[acyl-carrier protein] methyl ester => Pimeloyl-[acyl-carrier protein]. Pimeloyl-[acyl-carrier protein] methyl ester + H2O <=> Pimeloyl-[acyl-carrier protein] + Methanol (R09725, EC 3.1.1.85). Catalysed by pimeloyl-[acyl-carrier protein] methyl ester esterase: bioH (ECMDS42_2858).

[Reaction sequence 3]
(1) GTP => 2,5-Diamino-6-(5-phospho-D-ribosylamino)pyrimidin-4(3H)-one. GTP + 4 H2O <=> Formate + 2,5-Diamino-6-(5-phospho-D-ribosylamino)pyrimidin-4(3H)-one + 2 Orthophosphate (R00425, EC 3.5.4.25). Catalysed by GTP cyclohydrolase II: ribA (ECMDS42_1075).
(2) 2,5-Diamino-6-(5-phospho-D-ribosylamino)pyrimidin-4(3H)-one => 5-Amino-6-(5'-phosphoribosylamino)uracil. 2,5-Diamino-6-(5-phospho-D-ribosylamino)pyrimidin-4(3H)-one + H2O <=> 5-Amino-6-(5'-phosphoribosylamino)uracil + Ammonia (R03459, EC 3.5.4.26). Catalysed by diaminohydroxyphosphoribosylaminopyrimidine deaminase / 5-amino-6-(5-phosphoribosylamino)uracil reductase: ribD (ECMDS42_0313).
(3) 5-Amino-6-(5'-phosphoribosylamino)uracil => 5-Amino-6-(5'-phospho-D-ribitylamino)uracil. 5-Amino-6-(5'-phospho-D-ribitylamino)uracil + NADP+ <=> 5-Amino-6-(5'-phosphoribosylamino)uracil + NADPH + H+ (R03458, EC 1.1.1.193). Catalysed by diaminohydroxyphosphoribosylaminopyrimidine deaminase / 5-amino-6-(5-phosphoribosylamino)uracil reductase: ribD.
(4) 5-Amino-6-(5'-phospho-D-ribitylamino)uracil => 5-Amino-6-(1-D-ribitylamino)uracil. 5-Amino-6-(5'-phospho-D-ribitylamino)uracil + H2O <=> 5-Amino-6-(1-D-ribitylamino)uracil + Orthophosphate (R07280, EC 3.1.3.104). Catalysed by FMN hydrolase / 5-amino-6-(5-phospho-D-ribitylamino)uracil phosphatase: ybjI (ECMDS42_0695); FMN hydrolase / 5-amino-6-(5-phospho-D-ribitylamino)uracil phosphatase: yigB (ECMDS42_3253).
(5) New starting compound: D-Ribulose 5-phosphate => L-3,4-Dihydroxybutan-2-one 4-phosphate. D-Ribulose 5-phosphate <=> L-3,4-Dihydroxybutan-2-one 4-phosphate + Formate (R07281, EC 4.1.99.12). Catalysed by 3,4-dihydroxy 2-butanone 4-phosphate synthase: ribB (ECMDS42_2516).
(6) 5-Amino-6-(1-D-ribitylamino)uracil + L-3,4-Dihydroxybutan-2-one 4-phosphate => 6,7-Dimethyl-8-(D-ribityl)lumazine. 5-Amino-6-(1-D-ribitylamino)uracil + L-3,4-Dihydroxybutan-2-one 4-phosphate <=> 6,7-Dimethyl-8-(D-ribityl)lumazine + 2 H2O + Orthophosphate (R04457, EC 2.5.1.78). Catalysed by 6,7-dimethyl-8-ribityllumazine synthase: ribE (ECMDS42_0314).
(7) 6,7-Dimethyl-8-(D-ribityl)lumazine => Riboflavin. 2 6,7-Dimethyl-8-(D-ribityl)lumazine <=> Riboflavin + 5-Amino-6-(1-D-ribitylamino)uracil (R00066, EC 2.5.1.9). Catalysed by riboflavin synthase: ribC (ECMDS42_1333).
(8) Riboflavin => FMN. ATP + Riboflavin <=> ADP + FMN (R00549, EC 2.7.1.26). Catalysed by riboflavin kinase / FMN adenylyltransferase: ribF (ECMDS42_0018).
(9) FMN => FAD. ATP + FMN <=> Diphosphate + FAD (R00161, EC 2.7.7.2). Catalysed by riboflavin kinase / FMN adenylyltransferase: ribF.

[Reaction sequence 4]
(1) Chorismate <=> Isochorismate (R01717, EC 5.4.4.2). Catalysed by menaquinone-specific isochorismate synthase: menF (ECMDS42_1836).
(2) Isochorismate => 2-Succinyl-5-enolpyruvyl-6-hydroxy-3-cyclohexene-1-carboxylate. Isochorismate + 2-Oxoglutarate <=> 2-Succinyl-5-enolpyruvyl-6-hydroxy-3-cyclohexene-1-carboxylate + CO2 (R08165, EC 2.2.1.9). Catalysed by 2-succinyl-5-enolpyruvyl-6-hydroxy-3-cyclohexene-1-carboxylate synthase: menD (ECMDS42_1835).
(3) 2-Succinyl-5-enolpyruvyl-6-hydroxy-3-cyclohexene-1-carboxylate => (1R,6R)-6-Hydroxy-2-succinylcyclohexa-2,4-diene-1-carboxylate. 2-Succinyl-5-enolpyruvyl-6-hydroxy-3-cyclohexene-1-carboxylate <=> (1R,6R)-6-Hydroxy-2-succinylcyclohexa-2,4-diene-1-carboxylate + Pyruvate (R08166, EC 4.2.99.20). Catalysed by 2-succinyl-6-hydroxy-2,4-cyclohexadiene-1-carboxylate synthase: yfbB (ECMDS42_1834).
(4) (1R,6R)-6-Hydroxy-2-succinylcyclohexa-2,4-diene-1-carboxylate => 2-Succinylbenzoate. 2-Succinylbenzoate + H2O <=> (1R,6R)-6-Hydroxy-2-succinylcyclohexa-2,4-diene-1-carboxylate (R04031, EC 4.2.1.113). Catalysed by o-succinylbenzoate synthase: menC (ECMDS42_1832).
(5) 2-Succinylbenzoate => 2-Succinylbenzoyl-CoA. ATP + 2-Succinylbenzoate + CoA <=> AMP + Diphosphate + 2-Succinylbenzoyl-CoA (R04030, EC 6.2.1.26). Catalysed by o-succinylbenzoate---CoA ligase: menE (ECMDS42_1831).
(6) 2-Succinylbenzoyl-CoA => 1,4-Dihydroxy-2-naphthoyl-CoA. 2-Succinylbenzoyl-CoA <=> 1,4-Dihydroxy-2-naphthoyl-CoA + H2O (R07263, EC 4.1.3.36). Catalysed by naphthoate synthase: menB (ECMDS42_1833).
(7) 1,4-Dihydroxy-2-naphthoyl-CoA => 1,4-Dihydroxy-2-naphthoate. 1,4-Dihydroxy-2-naphthoyl-CoA + H2O <=> 1,4-Dihydroxy-2-naphthoate + CoA (R07262, EC 3.1.2.28). Catalysed by 1,4-dihydroxy-2-naphthoyl-CoA hydrolase: ydiI (ECMDS42_1358).
(8) 1,4-Dihydroxy-2-naphthoate + all-trans-Polyprenyl diphosphate => Demethylmenaquinol. all-trans-Polyprenyl diphosphate + 1,4-Dihydroxy-2-naphthoate <=> Demethylmenaquinol + Diphosphate + CO2 (R10757, EC 2.5.1.74). Catalysed by 1,4-dihydroxy-2-naphthoate polyprenyltransferase: menA (ECMDS42_3368).
(9) Demethylmenaquinol => Menaquinol. Demethylmenaquinol + S-Adenosyl-L-methionine <=> Menaquinol + S-Adenosyl-L-homocysteine (R09736, EC 2.1.1.163). Catalysed by demethylmenaquinone methyltransferase / 2-methoxy-6-polyprenyl-1,4-benzoquinol methylase: ubiE (ECMDS42_3273).

[Reaction sequence 5]
(1) Chorismate <=> 4-Hydroxybenzoate. 4-Hydroxybenzoate + Pyruvate <=> Chorismate (R01302, EC 4.1.3.40). Catalysed by chorismate lyase: ubiC (ECMDS42_3477).
(2) 4-Hydroxybenzoate + all-trans-Polyprenyl diphosphate => 4-Hydroxy-3-polyprenylbenzoate. all-trans-Polyprenyl diphosphate + 4-Hydroxybenzoate <=> 4-Hydroxy-3-polyprenylbenzoate + Diphosphate (R05000, EC 2.5.1.39). Catalysed by 4-hydroxybenzoate polyprenyltransferase: ubiA (ECMDS42_3478).
(3) 4-Hydroxy-3-polyprenylbenzoate => 2-Polyprenylphenol. 2-Polyprenylphenol + CO2 <=> 4-Hydroxy-3-polyprenylbenzoate (R04985, EC 4.1.1.98). Catalysed by 4-hydroxy-3-polyprenylbenzoate decarboxylase: ubiD (ECMDS42_3281); flavin prenyltransferase: ubiX (ECMDS42_1882).
(4) 2-Polyprenylphenol => 2-Polyprenyl-6-hydroxyphenol. 2-Polyprenylphenol + NADPH + H+ + Oxygen <=> 2-Polyprenyl-6-hydroxyphenol + NADP+ + H2O (R08768, EC 1.14.13.240). Catalysed by 2-polyprenylphenol 6-hydroxylase: visC (ECMDS42_2405).
(5) 2-Polyprenyl-6-hydroxyphenol => 2-Polyprenyl-6-methoxyphenol. 2-Polyprenyl-6-hydroxyphenol + S-Adenosyl-L-methionine <=> 2-Polyprenyl-6-methoxyphenol + S-Adenosyl-L-homocysteine (R08769, EC 2.1.1.222). Catalysed by 2-polyprenyl-6-hydroxyphenyl methylase / 3-demethylubiquinone-9 3-methyltransferase: ubiG (ECMDS42_1801).
(6) 2-Polyprenyl-6-methoxyphenol => 2-Methoxy-6-all-trans-polyprenyl-1,4-benzoquinol. 2-Polyprenyl-6-methoxyphenol + Oxygen <=> 2-Methoxy-6-all-trans-polyprenyl-1,4-benzoquinol + H2O (R12658, EC 1.14.13.-). Catalysed by 2-octaprenyl-6-methoxyphenol hydroxylase: ubiH (ECMDS42_2406).
(7) 2-Methoxy-6-all-trans-polyprenyl-1,4-benzoquinol => 5-Methoxy-2-methyl-3-(all-trans-polyprenyl)benzene-1,4-diol. S-Adenosyl-L-methionine + 2-Methoxy-6-all-trans-polyprenyl-1,4-benzoquinol <=> S-Adenosyl-L-homocysteine + 5-Methoxy-2-methyl-3-(all-trans-polyprenyl)benzene-1,4-diol (R09737, EC 2.1.1.201). Catalysed by demethylmenaquinone methyltransferase / 2-methoxy-6-polyprenyl-1,4-benzoquinol methylase: ubiE.
(8) 5-Methoxy-2-methyl-3-(all-trans-polyprenyl)benzene-1,4-diol => 3-Demethylubiquinol. 5-Methoxy-2-methyl-3-(all-trans-polyprenyl)benzene-1,4-diol + Reduced acceptor + Oxygen <=> 3-Demethylubiquinol + Acceptor + H2O (R12067, EC 1.14.99.60). Catalysed by 3-demethoxyubiquinol 3-hydroxylase: ubiF (ECMDS42_0522).
(9) 3-Demethylubiquinol => Ubiquinol. S-Adenosyl-L-methionine + 3-Demethylubiquinol <=> S-Adenosyl-L-homocysteine + Ubiquinol (R12657, EC 2.1.1.64). Catalysed by 2-polyprenyl-6-hydroxyphenyl methylase / 3-demethylubiquinone-9 3-methyltransferase: ubiG.

[Reaction sequence 6 (genes listed for only part of it)]
(1) GTP => Formamidopyrimidine nucleoside triphosphate. GTP + H2O <=> Formamidopyrimidine nucleoside triphosphate (R00428, EC 3.5.4.16). Catalysed by GTP cyclohydrolase IA: folE (ECMDS42_1722).
(2) Formamidopyrimidine nucleoside triphosphate => 2,5-Diaminopyrimidine nucleoside triphosphate. Formamidopyrimidine nucleoside triphosphate + H2O <=> 2,5-Diaminopyrimidine nucleoside triphosphate + Formate (R05046, EC 3.5.4.16). Catalysed by GTP cyclohydrolase IA: folE.
(3) 2,5-Diaminopyrimidine nucleoside triphosphate <=> 2,5-Diamino-6-(5'-triphosphoryl-3',4'-trihydroxy-2'-oxopentyl)-amino-4-oxopyrimidine (R05048, EC 3.5.4.16). Catalysed by GTP cyclohydrolase IA: folE.
(4) 2,5-Diamino-6-(5'-triphosphoryl-3',4'-trihydroxy-2'-oxopentyl)-amino-4-oxopyrimidine => 7,8-Dihydroneopterin 3'-triphosphate. 7,8-Dihydroneopterin 3'-triphosphate + H2O <=> 2,5-Diamino-6-(5'-triphosphoryl-3',4'-trihydroxy-2'-oxopentyl)-amino-4-oxopyrimidine (R04639, EC 3.5.4.16). Catalysed by GTP cyclohydrolase IA: folE.
(5) 7,8-Dihydroneopterin 3'-triphosphate => Dihydroneopterin phosphate. 7,8-Dihydroneopterin 3'-triphosphate + H2O <=> Dihydroneopterin phosphate + Diphosphate (R04638, EC 3.6.1.67). Catalysed by dihydroneopterin triphosphate diphosphatase: nudB (ECMDS42_1542).
(6) Dihydroneopterin phosphate => 7,8-Dihydroneopterin. Reaction R04621. No gene is listed for this step.
* Alternative to steps 5-6: 7,8-Dihydroneopterin 3'-triphosphate => 7,8-Dihydroneopterin. 7,8-Dihydroneopterin 3'-triphosphate + 3 H2O <=> 7,8-Dihydroneopterin + 3 Orthophosphate (R04620, EC 3.1.3.1). Catalysed by alkaline phosphatase: phoA (ECMDS42_0283).
(7) 7,8-Dihydroneopterin => 6-(Hydroxymethyl)-7,8-dihydropterin. 7,8-Dihydroneopterin <=> Glycolaldehyde + 6-(Hydroxymethyl)-7,8-dihydropterin (R03504, EC 4.1.2.25). Catalysed by 7,8-dihydroneopterin aldolase/epimerase/oxygenase: folB (ECMDS42_2527).
(8) 6-(Hydroxymethyl)-7,8-dihydropterin => 6-Hydroxymethyl-7,8-dihydropterin diphosphate. ATP + 6-(Hydroxymethyl)-7,8-dihydropterin <=> AMP + 6-Hydroxymethyl-7,8-dihydropterin diphosphate (R03503, EC 2.7.6.3). Catalysed by 2-amino-4-hydroxy-6-hydroxymethyldihydropteridine diphosphokinase: folK (ECMDS42_0133).
(9) From the product of step 7: 6-(Hydroxymethyl)-7,8-dihydropterin => Dihydropteroate. 6-(Hydroxymethyl)-7,8-dihydropterin + 4-Aminobenzoate <=> Dihydropteroate + H2O (R03066, EC 2.5.1.15). Catalysed by dihydropteroate synthase: folP (ECMDS42_2645).
(10) From the product of step 8: 6-Hydroxymethyl-7,8-dihydropterin diphosphate => Dihydropteroate. 6-Hydroxymethyl-7,8-dihydropterin diphosphate + 4-Aminobenzoate <=> Diphosphate + Dihydropteroate (R03067, EC 2.5.1.15). Catalysed by dihydropteroate synthase: folP.
(11) Dihydropteroate => Dihydrofolate. ATP + Dihydropteroate + L-Glutamate <=> ADP + Orthophosphate + Dihydrofolate (R02237, EC 6.3.2.12, 6.3.2.17). Catalysed by dihydrofolate synthase / folylpolyglutamate synthase: folC (ECMDS42_1886).
(12) Dihydrofolate <=> Tetrahydrofolate. Tetrahydrofolate + NAD+ <=> Dihydrofolate + NADH + H+ (R00936, EC 1.5.1.3). Catalysed by dihydrofolate reductase: folA (ECMDS42_0041). Alternatively: Tetrahydrofolate + NADP+ <=> Dihydrofolate + NADPH + H+ (R00939, EC 1.5.1.3). Catalysed by dihydrofolate reductase: folA.

[Reaction sequence 7 (genes listed for only part of it)]
(1) Sulfur-carrier protein => Adenylyl-[sulfur-carrier protein]. Sulfur-carrier protein + ATP <=> Adenylyl-[sulfur-carrier protein] + Diphosphate (R07459, EC 2.7.7.73). Catalysed by sulfur carrier protein ThiS adenylyltransferase: thiF (ECMDS42_3430).
(2) Adenylyl-[sulfur-carrier protein] => Thiocarboxy-[sulfur-carrier protein]. [Enzyme]-S-sulfanylcysteine + Adenylyl-[sulfur-carrier protein] + Reduced acceptor <=> AMP + Thiocarboxy-[sulfur-carrier protein] + [Enzyme]-cysteine + Acceptor (R07461, EC 2.8.1.4). Catalysed by tRNA uracil 4-sulfurtransferase: thiI (ECMDS42_0322).
(3) New starting compound: L-Tyrosine => Iminoglycine. L-Tyrosine + S-Adenosyl-L-methionine + Reduced acceptor <=> Iminoglycine + 4-Cresol + 5'-Deoxyadenosine + L-Methionine + Acceptor (R10246, EC 4.1.99.19). Catalysed by 2-iminoacetate synthase: thiH (ECMDS42_3427).
(4) 1-Deoxy-D-xylulose 5-phosphate + Iminoglycine + Thiocarboxy-[sulfur-carrier protein] => 2-[(2R,5Z)-2-Carboxy-4-methylthiazol-5(2H)-ylidene]ethyl phosphate. 1-Deoxy-D-xylulose 5-phosphate + Iminoglycine + Thiocarboxy-[sulfur-carrier protein] <=> 2-[(2R,5Z)-2-Carboxy-4-methylthiazol-5(2H)-ylidene]ethyl phosphate + Sulfur-carrier protein + 2 H2O (R10247, EC 2.8.1.10). Catalysed by thiazole synthase: thiG (ECMDS42_3428).
(5) 2-[(2R,5Z)-2-Carboxy-4-methylthiazol-5(2H)-ylidene]ethyl phosphate => 2-(2-Carboxy-4-methylthiazol-5-yl)ethyl phosphate. Reaction R09977. No gene is listed for this step.
(6) New starting compound: Aminoimidazole ribotide => 4-Amino-2-methyl-5-(phosphooxymethyl)pyrimidine. Aminoimidazole ribotide + S-Adenosyl-L-methionine <=> 4-Amino-2-methyl-5-(phosphooxymethyl)pyrimidine + 5'-Deoxyadenosine + L-Methionine + Formate + CO (R03472, EC 4.1.99.17). Catalysed by phosphomethylpyrimidine synthase: thiC (ECMDS42_3432).
(7) 4-Amino-2-methyl-5-(phosphooxymethyl)pyrimidine => 4-Amino-5-hydroxymethyl-2-methylpyrimidine diphosphate. ATP + 4-Amino-2-methyl-5-(phosphooxymethyl)pyrimidine <=> ADP + 4-Amino-5-hydroxymethyl-2-methylpyrimidine diphosphate (R04509, EC 2.7.4.7). Catalysed by hydroxymethylpyrimidine/phosphomethylpyrimidine kinase: thiD (ECMDS42_1669).
(8) 4-Amino-5-hydroxymethyl-2-methylpyrimidine diphosphate + 2-(2-Carboxy-4-methylthiazol-5-yl)ethyl phosphate => Thiamin monophosphate. 4-Amino-5-hydroxymethyl-2-methylpyrimidine diphosphate + 2-(2-Carboxy-4-methylthiazol-5-yl)ethyl phosphate <=> Thiamin monophosphate + Diphosphate + CO2 (R10712, EC 2.5.1.3). Catalysed by thiamine-phosphate pyrophosphorylase: thiE (ECMDS42_3431).
(9) Thiamin monophosphate => Thiamin diphosphate. ATP + Thiamin monophosphate <=> ADP + Thiamin diphosphate (R00617, EC 2.7.4.16). Catalysed by thiamine-monophosphate kinase: thiL (ECMDS42_0316).

[Reaction sequence 8]
(1) L-Glutamyl-tRNA(Glu) => (S)-4-Amino-5-oxopentanoate. Reaction R04109 (hemA), as in step 2 of reaction sequence 1.
(2) (S)-4-Amino-5-oxopentanoate => 5-Aminolevulinate. Reaction R02272 (hemL), as in step 3 of reaction sequence 1.
(3) 5-Aminolevulinate => Porphobilinogen. Reaction R00036 (hemB), as in step 4 of reaction sequence 1.
(4) Porphobilinogen => Hydroxymethylbilane. Reaction R00084 (hemC), as in step 5 of reaction sequence 1.
(5) Hydroxymethylbilane => Uroporphyrinogen III. Reaction R03165 (hemD), as in step 6 of reaction sequence 1.
(6) Uroporphyrinogen III => Precorrin 2. 2 S-Adenosyl-L-methionine + Uroporphyrinogen III <=> 2 S-Adenosyl-L-homocysteine + Precorrin 2 (R03194, EC 2.1.1.107). Catalysed by uroporphyrin-III C-methyltransferase / precorrin-2 dehydrogenase / sirohydrochlorin ferrochelatase: cysG (ECMDS42_2815); uroporphyrin-III C-methyltransferase: hemX (ECMDS42_3243).
(7) Precorrin 2 => Sirohydrochlorin. Precorrin 2 + NAD+ <=> Sirohydrochlorin + NADH + H+ (R03947, EC 1.3.1.76). Catalysed by uroporphyrin-III C-methyltransferase / precorrin-2 dehydrogenase / sirohydrochlorin ferrochelatase: cysG.
(8) Sirohydrochlorin => Siroheme. Siroheme + 2 H+ <=> Fe2+ + Sirohydrochlorin (R02864, EC 4.99.1.4). Catalysed by uroporphyrin-III C-methyltransferase / precorrin-2 dehydrogenase / sirohydrochlorin ferrochelatase: cysG.

[Reaction sequence 9]
(1) Chorismate <=> 4-Hydroxybenzoate. Reaction R01302 (ubiC), as in step 1 of reaction sequence 5.
(2) 4-Hydroxybenzoate + all-trans-Polyprenyl diphosphate => 4-Hydroxy-3-polyprenylbenzoate. Reaction R05000 (ubiA), as in step 2 of reaction sequence 5.
(3) 4-Hydroxy-3-polyprenylbenzoate => 2-Polyprenylphenol. Reaction R04985 (ubiD, ubiX), as in step 3 of reaction sequence 5.
(4) 2-Polyprenylphenol => 2-Polyprenyl-6-hydroxyphenol. 2-Polyprenylphenol + Prephenate + Acceptor <=> 2-Polyprenyl-6-hydroxyphenol + Phenylpyruvate + CO2 + Reduced acceptor (R13439, EC 1.97.1.15). Catalysed by 2-(all-trans-polyprenyl)phenol 6-hydroxylase (prephenate) UbiU: yhbU (ECMDS42_2625); 2-(all-trans-polyprenyl)phenol 6-hydroxylase (prephenate) UbiV: yhbV (ECMDS42_2626).
(5) 2-Polyprenyl-6-hydroxyphenol => 2-Polyprenyl-6-methoxyphenol. Reaction R08769 (ubiG), as in step 5 of reaction sequence 5.
(6) 2-Polyprenyl-6-methoxyphenol => 2-Methoxy-6-all-trans-polyprenyl-1,4-benzoquinol. 2-Polyprenyl-6-methoxyphenol + Prephenate + Acceptor <=> 2-Methoxy-6-all-trans-polyprenyl-1,4-benzoquinol + Phenylpyruvate + CO2 + Reduced acceptor (R13440, EC 1.97.1.15). Catalysed by 2-(all-trans-polyprenyl)phenol 6-hydroxylase (prephenate) UbiU: yhbU; 2-(all-trans-polyprenyl)phenol 6-hydroxylase (prephenate) UbiV: yhbV.
(7) 2-Methoxy-6-all-trans-polyprenyl-1,4-benzoquinol => 5-Methoxy-2-methyl-3-(all-trans-polyprenyl)benzene-1,4-diol. Reaction R09737 (ubiE), as in step 7 of reaction sequence 5.
(8) 5-Methoxy-2-methyl-3-(all-trans-polyprenyl)benzene-1,4-diol => 3-Demethylubiquinol. 5-Methoxy-2-methyl-3-(all-trans-polyprenyl)benzene-1,4-diol + Prephenate + Acceptor <=> 3-Demethylubiquinol + Phenylpyruvate + CO2 + Reduced acceptor (R13441, EC 1.97.1.15). Catalysed by 2-(all-trans-polyprenyl)phenol 6-hydroxylase (prephenate) UbiU: yhbU; 2-(all-trans-polyprenyl)phenol 6-hydroxylase (prephenate) UbiV: yhbV.
(9) 3-Demethylubiquinol => Ubiquinol. Reaction R12657 (ubiG), as in step 9 of reaction sequence 5.

[Reaction sequence 10]
(1) D-Erythrose 4-phosphate <=> 4-Phospho-D-erythronate. D-Erythrose 4-phosphate + NAD+ + H2O <=> 4-Phospho-D-erythronate + NADH + H+ (R01825, EC 1.2.1.72). Catalysed by D-erythrose 4-phosphate dehydrogenase: epd (ECMDS42_2427).
(2) 4-Phospho-D-erythronate <=> 2-Oxo-3-hydroxy-4-phosphobutanoate. 4-Phospho-D-erythronate + NAD+ <=> 2-Oxo-3-hydroxy-4-phosphobutanoate + NADH + H+ (R04210, EC 1.1.1.290). Catalysed by erythronate-4-phosphate dehydrogenase: pdxB (ECMDS42_1891).

Name of this pathway: Biosynthesis of cofactors - Escherichia coli K-12 MDS42
KEGG pathway ecok01240
Class: Pathway map
